2702.525 (emmamglass/bacterialvaginosis_interactions): Drug metabolism - other enzymes
Organism: Gardnerella vaginalis
6 reactions and 5 genes.
The model file names no subsystems; reactions are grouped by the subsystem or pathway that their identifiers have in BiGG, VMH, KEGG or MetaCyc, so a group may be only a fragment of its pathway.
Gene identifiers with a prefix, such as psyt:DSAG12_03462, appear to be sequence matches in KEGG and can belong to other species.

1. 5-fluorouridine:phosphate alpha-D-ribosyltransferase, EC 2.4.2.3
   5-FU + Ribose 1-phosphate -> 5-Fluorouridine + Phosphate  (cytosol)
   Genes: psyt:DSAG12_03462

2. 6-Methylthiopurine 5'-Monophosphate Ribonucleotide:Diphosphate Phospho-D-Ribosyltransferase, EC 2.4.2.8
   6-Methylmercaptopurine + PRPP <-> 6-Methylthioinosine-5'-monophosphate + PPi + H+  (cytosol)
   Genes: gvg:HMPREF0421_20441

3. 6-Thioinosine 5'-Monophosphate:Diphosphate Phospho-D-Ribosyltransferase, EC 2.4.2.8
   Mercaptopurine + PRPP <-> 6-Thioinosine 5'-monophosphate + PPi + H+  (cytosol)
   Genes: gvg:HMPREF0421_20441

4. 6-thioinosine 5'-monophosphate:NAD+ oxidoreductase, EC 1.1.1.205
   6-Thioinosine 5'-monophosphate + H2O + NAD <-> 6-Thioxanthine 5'-monophosphate + NADH + H+  (cytosol)
   Genes: gvh:HMPREF9231_0768 or gvg:HMPREF0421_20943

5. 6-Thioxanthine 5'-Monophosphate:L-Glutamine Amido-Ligase (Amp-Forming), EC 6.3.5.2
   6-Thioxanthine 5'-monophosphate + H2O + ATP + L-Glutamine <-> 6-Thioguanosine monophosphate + PPi + AMP + L-Glutamate + 3 H+  (cytosol)
   Genes: gvh:HMPREF9231_0973

6. 6-Thioguanosine Monophosphate:Diphosphate Phospho-D-Ribosyltransferase, EC 2.4.2.8
   Thioguanine + PRPP <-> PPi + H+ + 6-Thioguanosine monophosphate  (cytosol)
   Genes: gvg:HMPREF0421_20441

Genes: gvh:HMPREF9231_0973, gvh:HMPREF9231_0768, gvg:HMPREF0421_20943, psyt:DSAG12_03462, gvg:HMPREF0421_20441